One subsystem of 4359 (SBRG/Pseudomonas_putida_GEMs), a genome-scale metabolic model of an organism or community that the file does not name: 74 reactions and 80 genes.
The model file names no subsystems; reactions are grouped by the subsystem or pathway that their identifiers have in BiGG, VMH, KEGG or MetaCyc, so a group may be only a fragment of its pathway.

1. aerobactin reductase
   2 Aerobactin + FADH2 → 2 Aerobactin minus Fe3 + FAD + 2 Fe2+ + 2 H+  (cytosol)

2. aerobactin secretion to periplasm
   Aerobactin minus Fe3 [cytosol] + H+ [compartment p] → Aerobactin minus Fe3 [compartment p] + H+ [cytosol]

3. iron Fe2 transport out via proton antiport periplasm
   Fe2+ [cytosol] + H+ [compartment p] → Fe2+ [compartment p] + H+ [cytosol]
   Genes: PP_4774

4. ferroxidase, EC 1.16.3.1
   4 Fe2+ + 4 H+ + O2 → 4 Iron (Fe3+) + 2 H2O  (compartment p)
   Genes: PP_2205 or PP_1082

5. iron III transport via ABC system periplasm to cytoplasm, EC 3.6.3.30
   ATP [cytosol] + Iron (Fe3+) [compartment p] + H2O [cytosol] → ADP [cytosol] + Iron (Fe3+) [cytosol] + H+ [cytosol] + Phosphate [cytosol]
   Genes: (PP_4881 and PP_4882 and PP_1078) or (PP_5196 and PP_5195 and PP_1078)

6. aerobactin reductase
   2 Aerobactin + Reduced FMN → 2 Aerobactin minus Fe3 + 2 Fe2+ + FMN + 2 H+  (cytosol)

7. aerobactin Fe loading reaction spontaneous
   Aerobactin minus Fe3 + Iron (Fe3+) → Aerobactin  (extracellular space)
   Genes: PP_s0001

8. calcium sodium antiporter 11
   Calcium [cytosol] + Sodium [compartment p] ⇌ Calcium [compartment p] + Sodium [cytosol]
   Genes: PP_0928

9. chloride transport out via proton antiport 21 periplasm
   2 Chloride [compartment p] + H+ [cytosol] → 2 Chloride [cytosol] + H+ [compartment p]
   Genes: PP_3959

10. FMNH2 dependent monooxygenase, EC 1.14.14.5
   Reduced FMN + Isethionic acid + O2 → FMN + Glycolaldehyde + H2O + H+ + Sulfite  (cytosol)
   Genes: PP_0238 or PP_2765 or PP_3219
   MetaNetX MNXR99486

11. FMNH2 dependent monooxygenase methanesulfonate, EC 1.14.14.34, 1.14.14.5, 1.14.14.
   Reduced FMN + Methanesulfonate + O2 → Formaldehyde + FMN + H2O + H+ + Sulfite  (cytosol)
   Genes: PP_0238
   MetaNetX MNXR99488

12. FMNH2 dependent monooxygenase ethanesulfonate
   Ethanesulfonate + Reduced FMN + O2 → Acetaldehyde + FMN + H2O + H+ + Sulfite  (cytosol)
   Genes: PP_0238
   MetaNetX MNXR99490

13. FMNH2 dependent monooxygenase butanesulfonate, EC 1.14.14.5
   Butanesulfonate + Reduced FMN + O2 → Butanal + FMN + H2O + H+ + Sulfite  (cytosol)
   Genes: PP_0238
   MetaNetX MNXR99492

14. FMNH2 dependent monooxygenase sulfoacetate
   Reduced FMN + O2 + Sulfoacetate → FMN + Glyoxylate + H2O + H+ + Sulfite  (cytosol)
   Genes: PP_0238
   MetaNetX MNXR99496

15. iron transport from ferric dicitrate via ABC system periplasm
   ATP [cytosol] + Fe(III)dicitrate [compartment p] + H2O [cytosol] → ADP [cytosol] + 2 Citrate [cytosol] + Iron (Fe3+) [cytosol] + H+ [cytosol] + Phosphate [cytosol]
   Genes: PP_2417 and PP_2416 and PP_2418

16. ferrichrome transport via ABC system periplasm, EC 3.6.3.34
   ATP [cytosol] + Ferrichrome [compartment p] + H2O [cytosol] → ADP [cytosol] + Ferrichrome [cytosol] + H+ [cytosol] + Phosphate [cytosol]
   Genes: PP_2417 and PP_2416 and PP_2418

17. Ferrichrome reductase
   FADH2 + 2 Ferrichrome → FAD + 2 Fe2+ + 2 Ferrichrome minus Fe(III) + 2 H+  (cytosol)

18. ferrichrome minus Fe secretion to periplasm
   Ferrichrome minus Fe(III) [cytosol] + H+ [compartment p] → Ferrichrome minus Fe(III) [compartment p] + H+ [cytosol]

19. ferrichrome minus Fe secretion to extracellular
   Ferrichrome minus Fe(III) [compartment p] + H+ [compartment p] → Ferrichrome minus Fe(III) [extracellular space] + H+ [cytosol]

20. ferrichrome Fe III loading reaction spontaneous
   Iron (Fe3+) + Ferrichrome minus Fe(III) → Ferrichrome  (extracellular space)
   Genes: PP_s0001

21. Ferrichrome reductase
   2 Ferrichrome + Reduced FMN → 2 Fe2+ + 2 Ferrichrome minus Fe(III) + FMN + 2 H+  (cytosol)

22. Fe enterobactin transport via ABC system periplasm, EC 3.6.3.34
   ATP [cytosol] + Fe-enterobactin [compartment p] + H2O [cytosol] → ADP [cytosol] + Fe-enterobactin [cytosol] + H+ [cytosol] + Phosphate [cytosol]
   MetaNetX MNXR99546

23. Fe enterobactin reduction Fe III unloading
   FADH2 + 2 Fe-enterobactin → 2 Enterochelin + FAD + 2 Fe2+ + 2 H+  (cytosol)
   MetaNetX MNXR99543

24. Fe enterobactin reduction Fe III unloading
   2 Fe-enterobactin + Reduced FMN → 2 Enterochelin + 2 Fe2+ + FMN + 2 H+  (cytosol)
   MetaNetX MNXR99544

25. enterochelin transport secretion periplasm
   Enterochelin [compartment p] + H+ [compartment p] → Enterochelin [extracellular space] + H+ [cytosol]

26. enterobactin Fe III binding spontaneous
   Enterochelin + Iron (Fe3+) → Fe-enterobactin  (extracellular space)
   Genes: PP_s0001
   MetaNetX MNXR99547

27. ferroxamine transport via ABC system periplasm
   ATP [cytosol] + Generic ferrioxamine-Fe-III [compartment p] + H2O [cytosol] → ADP [cytosol] + Generic ferrioxamine-Fe-III [cytosol] + H+ [cytosol] + Phosphate [cytosol]
   Genes: PP_2417 and PP_2416 and PP_2418
   MetaNetX MNXR99556

28. ferroxamine reductase
   FADH2 + 2 Generic ferrioxamine-Fe-III → FAD + 2 Fe2+ + 2 Ferroxamine minus Fe(3) + 2 H+  (cytosol)
   MetaNetX MNXR99551

29. ferroxamine minus Fe3 secretion to periplasm
   Ferroxamine minus Fe(3) [cytosol] + H+ [compartment p] → Ferroxamine minus Fe(3) [compartment p] + H+ [cytosol]

30. ferroxamine minus Fe3 secretion to extracellular
   Ferroxamine minus Fe(3) [compartment p] + H+ [compartment p] → Ferroxamine minus Fe(3) [extracellular space] + H+ [cytosol]

31. ferroxamine Fe3 loading reaction spontaneous
   Iron (Fe3+) + Ferroxamine minus Fe(3) → Generic ferrioxamine-Fe-III  (extracellular space)
   Genes: PP_s0001
   MetaNetX MNXR99557

32. ferroxamine reductase
   2 Generic ferrioxamine-Fe-III + Reduced FMN → 2 Fe2+ + 2 Ferroxamine minus Fe(3) + FMN + 2 H+  (cytosol)
   MetaNetX MNXR99552

33. Hydrogen sulfide oxidation
   Hydrogen sulfide + 2 O2 → 2 H+ + Sulfate  (cytosol)
   Genes: PP_s0001
   MetaNetX MNXR115955

34. mercury Hg2 transport out via proton antiport periplasm
   H+ [compartment p] + Mercury charged 2 [cytosol] → H+ [cytosol] + Mercury charged 2 [compartment p]
   Genes: PP_4774

35. magnesium 2 transport in via diffusion
   Magnesium [compartment p] → Magnesium [cytosol]
   Genes: PP_4471 or PP_1843

36. Magnesium Mg2 ABC transporter ubtake periplasm, EC 3.6.3.2
   ATP [cytosol] + H2O [cytosol] + Magnesium [compartment p] → ADP [cytosol] + H+ [cytosol] + Magnesium [cytosol] + Phosphate [cytosol]
   Genes: PP_2645

37. molybdate transport via ABC system periplasm, EC 3.6.3.29
   ATP [cytosol] + H2O [cytosol] + Molybdate [compartment p] → ADP [cytosol] + H+ [cytosol] + Molybdate [cytosol] + Phosphate [cytosol]
   Genes: PP_3828 and PP_3829 and PP_3830

38. sodium proton antiporter HNA is 15 periplasm
   3 H+ [compartment p] + 2 Sodium [cytosol] → 3 H+ [cytosol] + 2 Sodium [compartment p]
   Genes: PP_4031

39. sodium proton antiporter HNA is 2 periplasm
   2 H+ [compartment p] + Sodium [cytosol] → 2 H+ [cytosol] + Sodium [compartment p]
   Genes: PP_1132 or PP_3958

40. sodium transport out via proton antiport cytoplasm to periplasm
   H+ [compartment p] + Sodium [cytosol] → H+ [cytosol] + Sodium [compartment p]
   Genes: PP_2230 and PP_2229 and PP_2228 and PP_2227 and PP_2226 and PP_2225

41. ammonia reversible transport periplasm
   Ammonium [compartment p] ⇌ Ammonium [cytosol]
   Genes: PP_5233 or PP_2106

42. nitrite transport in via proton symport reversible periplasm
   H+ [compartment p] + Nitrite [compartment p] ⇌ H+ [cytosol] + Nitrite [cytosol]
   Genes: yfdC or PP_2092

43. NO transport diffusion
   Nitric oxide [compartment p] ⇌ Nitric oxide [cytosol]

44. o2 transport via diffusion periplasm
   O2 [compartment p] ⇌ O2 [cytosol]
   Genes: PP_s0001

45. phosphate reversible transport via symport periplasm
   H+ [compartment p] + Phosphate [compartment p] ⇌ H+ [cytosol] + Phosphate [cytosol]
   Genes: PP_1373 or PP_4103

46. phosphate transport via ABC system uptake periplasm, EC 3.6.3.27
   ATP [cytosol] + H2O [cytosol] + Phosphate [compartment p] → ADP [cytosol] + H+ [cytosol] + 2 Phosphate [cytosol]
   Genes: (PP_2658 and PP_2659 and PP_2657 and PP_2656) or (PP_5327 and PP_5326 and PP_5328 and PP_5329)

47. selenatenate transport via ABC system periplasm
   ATP [cytosol] + H2O [cytosol] + Selenate [compartment p] → ADP [cytosol] + H+ [cytosol] + Phosphate [cytosol] + Selenate [cytosol]
   Genes: (PP_0233 and PP_0232 and PP_0231) or (PP_0237 and PP_0240 and PP_0239) or (PP_5168 and PP_5171 and PP_5170 and PP_4305) or (PP_5168 and PP_5171 and PP_5170 and PP_5169)

48. SO2 transport via diffusion periplasm
   Sulfur dioxide [compartment p] ⇌ Sulfur dioxide [cytosol]
   Genes: PP_s0001

49. sulfate transport in via proton symport periplasm to cytoplasm
   H+ [compartment p] + Sulfate [compartment p] → H+ [cytosol] + Sulfate [cytosol]
   Genes: PP_0718 or PP_1407

50. sulfate transport via ABC system periplasm, EC 3.6.3.25
   ATP [cytosol] + H2O [cytosol] + Sulfate [compartment p] → ADP [cytosol] + H+ [cytosol] + Phosphate [cytosol] + Sulfate [cytosol]
   Genes: (PP_5168 and PP_5171 and PP_5170 and PP_5169) or (PP_5168 and PP_5170 and PP_5169 and PP_4305)

51. thiosulfate transport via ABC system periplasm, EC 3.6.3.25
   ATP [cytosol] + H2O [cytosol] + Thiosulfate [compartment p] → ADP [cytosol] + H+ [cytosol] + Phosphate [cytosol] + Thiosulfate [cytosol]
   Genes: (PP_5168 and PP_5171 and PP_5170 and PP_5169) or (PP_5168 and PP_5170 and PP_5169 and PP_4305)

52. tungstate transport via ABC system periplasm, EC 3.6.3.55
   ATP [cytosol] + H2O [cytosol] + Tungstate [compartment p] → ADP [cytosol] + H+ [cytosol] + Phosphate [cytosol] + Tungstate [cytosol]
   Genes: PP_3828 and PP_3829 and PP_3830

53. arsenate reductase, EC 1.20.4.1
   Arsenate + 2 Reduced glutathione → Arsenite + Oxidized glutathione + H2O  (cytosol)
   Genes: PP_1645 or PP_1928 or 12633_02279
   MetaNetX MNXR96114

54. Cadmium Cd2 ABC transporter periplasm, EC 3.6.3.3, 3.6.3.46
   ATP [cytosol] + Cadmium [cytosol] + H2O [cytosol] → ADP [cytosol] + Cadmium [compartment p] + H+ [cytosol] + Phosphate [cytosol]
   Genes: PP_5139

55. cadmium 2 transport in via permease no H
   Cadmium [compartment p] → Cadmium [cytosol]

56. cadmium Cd2 transport out via proton antiport periplasm
   Cadmium [cytosol] + H+ [compartment p] → Cadmium [compartment p] + H+ [cytosol]
   Genes: PP_4774

57. cobalt Co2 transport out via proton antiport periplasm
   Co2+ [cytosol] + H+ [compartment p] → Co2+ [compartment p] + H+ [cytosol]
   Genes: PP_4774

58. cobalt transport in via permease no H
   Co2+ [compartment p] → Co2+ [cytosol]
   Genes: PP_2955 or PP_1843

59. Copper Cu2 ABC transporter periplasm, EC 3.6.3, 3.6.3.4
   ATP [cytosol] + Copper [cytosol] + H2O [cytosol] → ADP [cytosol] + Copper [compartment p] + H+ [cytosol] + Phosphate [cytosol]
   Genes: PP_0586

60. copper transport in via permease no H
   Copper [compartment p] → Copper [cytosol]

61. Potassium ABC transporter periplasm, EC 3.6.3.10, 3.6.3.12
   ATP [cytosol] + H2O [cytosol] + Potassium [compartment p] → ADP [cytosol] + H+ [cytosol] + Potassium [cytosol] + Phosphate [cytosol]
   Genes: PP_4161 and PP_4160 and PP_4159

62. potassium transport out via proton antiport periplasm
   H+ [compartment p] + Potassium [cytosol] → H+ [cytosol] + Potassium [compartment p]
   Genes: PP_5246 or PP_5066 or (PP_2230 and PP_2229 and PP_2228 and PP_2227 and PP_2226 and PP_2225)

63. potassium transport in via proton symport periplasm
   H+ [compartment p] + Potassium [compartment p] → H+ [cytosol] + Potassium [cytosol]
   Genes: PP_1200 or (PP_0065 and PP_3953) or (PP_0065 and PP_4507)

64. manganese Mn2 transport out via proton antiport periplasm
   H+ [compartment p] + Manganese [cytosol] → H+ [cytosol] + Manganese [compartment p]
   Genes: PP_4774
   MetaNetX MNXR101669

65. manganese transport via ABC system periplasm, EC 3.6.3.35
   ATP [cytosol] + H2O [cytosol] + Manganese [compartment p] → ADP [cytosol] + H+ [cytosol] + Manganese [cytosol] + Phosphate [cytosol]
   Genes: PP_3801 and PP_3802 and PP_3803

66. nickle Ni2 transport out via proton antiport periplasm
   H+ [compartment p] + Nickel [cytosol] → H+ [cytosol] + Nickel [compartment p]
   Genes: PP_4774
   MetaNetX MNXR101956

67. nickel 2 transport in via permease no H
   Nickel [compartment p] → Nickel [cytosol]
   Genes: PP_1843

68. nickel transport via ABC system uptake periplasm, EC 3.6.3.24
   ATP [cytosol] + H2O [cytosol] + Nickel [compartment p] → ADP [cytosol] + H+ [cytosol] + Nickel [cytosol] + Phosphate [cytosol]
   Genes: PP_2645

69. selenate glutathione reductase
   4 Reduced glutathione + 2 H+ + Selenite → Selenodiglutathione + Oxidized glutathione + 3 H2O  (cytosol)
   MetaNetX MNXR104319

70. selenate glutathione reductase II
   Selenodiglutathione + H+ + NADPH → Glutathiolselenolate + Reduced glutathione + NADP+  (cytosol)
   MetaNetX MNXR104319

71. selenate glutathione reductase III
   Glutathiolselenolate + NADPH → Reduced glutathione + NADP+ + Selenide  (cytosol)
   MetaNetX MNXR104320

72. Zinc Zn2 ABC transporter efflux periplasm, EC 3.6.3.5
   ATP [cytosol] + H2O [cytosol] + Zinc [cytosol] → ADP [cytosol] + H+ [cytosol] + Phosphate [cytosol] + Zinc [compartment p]
   Genes: PP_5139

73. zinc Zn2 transport via ABC system periplasm, EC 3.6.3.5
   ATP [cytosol] + H2O [cytosol] + Zinc [compartment p] → ADP [cytosol] + H+ [cytosol] + Phosphate [cytosol] + Zinc [cytosol]
   Genes: (PP_0120 and PP_0117 and PP_0118) or (PP_3801 and PP_3802 and PP_3803)

74. zinc Zn2 transport out via proton antiport periplasm
   H+ [compartment p] + Zinc [cytosol] → H+ [cytosol] + Zinc [compartment p]
   Genes: PP_4774

Subsystem: Inorganic Ion Transport and Metabolism